Folate biosynthesis - Clostridium perfringens SM101
KEGG pathway cpr00790
Organism: Clostridium perfringens SM101 (Prokaryotes > Bacteria > Clostridia > Clostridium)
The steps and any description are KEGG's general ones. This genome's genes are matched to them by orthology.
Class: Metabolism > Metabolism of cofactors and vitamins

Tetrahydrofolate biosynthesis, GTP => THF (module M00126, partly present)
(1) GTP => Formamidopyrimidine nucleoside triphosphate. GTP + H2O <=> Formamidopyrimidine nucleoside triphosphate (R00428, EC 3.5.4.16). Catalysed by GTP cyclohydrolase IA: folE (CPR_1096).
(2) Formamidopyrimidine nucleoside triphosphate => 2,5-Diaminopyrimidine nucleoside triphosphate. Formamidopyrimidine nucleoside triphosphate + H2O <=> 2,5-Diaminopyrimidine nucleoside triphosphate + Formate (R05046, EC 3.5.4.16). Catalysed by GTP cyclohydrolase IA: folE.
(3) 2,5-Diaminopyrimidine nucleoside triphosphate <=> 2,5-Diamino-6-(5'-triphosphoryl-3',4'-trihydroxy-2'-oxopentyl)-amino-4-oxopyrimidine (R05048, EC 3.5.4.16). Catalysed by GTP cyclohydrolase IA: folE.
(4) 2,5-Diamino-6-(5'-triphosphoryl-3',4'-trihydroxy-2'-oxopentyl)-amino-4-oxopyrimidine => 7,8-Dihydroneopterin 3'-triphosphate. 7,8-Dihydroneopterin 3'-triphosphate + H2O <=> 2,5-Diamino-6-(5'-triphosphoryl-3',4'-trihydroxy-2'-oxopentyl)-amino-4-oxopyrimidine (R04639, EC 3.5.4.16). Catalysed by GTP cyclohydrolase IA: folE.
(5) 7,8-Dihydroneopterin 3'-triphosphate => Dihydroneopterin phosphate. Reaction R04638. No gene is listed for this step.
(6) Dihydroneopterin phosphate => 7,8-Dihydroneopterin. Reaction R04621. No gene is listed for this step.
(7) 7,8-Dihydroneopterin => 6-(Hydroxymethyl)-7,8-dihydropterin. 7,8-Dihydroneopterin <=> Glycolaldehyde + 6-(Hydroxymethyl)-7,8-dihydropterin (R03504, EC 4.1.2.25). Catalysed by dihydroneopterin aldolase / 2-amino-4-hydroxy-6-hydroxymethyldihydropteridine diphosphokinase: folBK (CPR_1099).
(8) 6-(Hydroxymethyl)-7,8-dihydropterin => 6-Hydroxymethyl-7,8-dihydropterin diphosphate. ATP + 6-(Hydroxymethyl)-7,8-dihydropterin <=> AMP + 6-Hydroxymethyl-7,8-dihydropterin diphosphate (R03503, EC 2.7.6.3). Catalysed by dihydroneopterin aldolase / 2-amino-4-hydroxy-6-hydroxymethyldihydropteridine diphosphokinase: folBK.
(9) From the product of step 7: 6-(Hydroxymethyl)-7,8-dihydropterin => Dihydropteroate. 6-(Hydroxymethyl)-7,8-dihydropterin + 4-Aminobenzoate <=> Dihydropteroate + H2O (R03066, EC 2.5.1.15). Catalysed by dihydropteroate synthase: folP (CPR_1098).
(10) From the product of step 8: 6-Hydroxymethyl-7,8-dihydropterin diphosphate => Dihydropteroate. 6-Hydroxymethyl-7,8-dihydropterin diphosphate + 4-Aminobenzoate <=> Diphosphate + Dihydropteroate (R03067, EC 2.5.1.15). Catalysed by dihydropteroate synthase: folP.
(11) Dihydropteroate => Dihydrofolate. ATP + Dihydropteroate + L-Glutamate <=> ADP + Orthophosphate + Dihydrofolate (R02237, EC 6.3.2.12, 6.3.2.17). Catalysed by dihydrofolate synthase / folylpolyglutamate synthase: folC (CPR_1885).
(12) Dihydrofolate <=> Tetrahydrofolate. Tetrahydrofolate + NAD+ <=> Dihydrofolate + NADH + H+ (R00936, EC 1.5.1.3). Catalysed by dihydrofolate reductase: folA (CPR_0054). Alternatively: Tetrahydrofolate + NADP+ <=> Dihydrofolate + NADPH + H+ (R00939, EC 1.5.1.3). Catalysed by dihydrofolate reductase: folA.

Further reactions
  GTP => 2,5-Diamino-6-(5-phospho-D-ribosylamino)pyrimidin-4(3H)-one. GTP + 4 H2O <=> Formate + 2,5-Diamino-6-(5-phospho-D-ribosylamino)pyrimidin-4(3H)-one + 2 Orthophosphate (R00425, EC 3.5.4.25). Catalysed by 3,4-dihydroxy 2-butanone 4-phosphate synthase / GTP cyclohydrolase II: ribA (CPR_0532).
  GTP => (8S)-3',8-Cyclo-7,8-dihydroguanosine 5'-triphosphate. GTP + S-Adenosyl-L-methionine + Reduced acceptor <=> (8S)-3',8-Cyclo-7,8-dihydroguanosine 5'-triphosphate + 5'-Deoxyadenosine + L-Methionine + Acceptor (R09394, EC 4.1.99.22). Catalysed by GTP 3',8-cyclase: moaA (CPR_1760).
  (8S)-3',8-Cyclo-7,8-dihydroguanosine 5'-triphosphate => Precursor Z. (8S)-3',8-Cyclo-7,8-dihydroguanosine 5'-triphosphate + H2O <=> Precursor Z + Diphosphate (R11372, EC 4.6.1.17). Catalysed by cyclic pyranopterin monophosphate synthase: moaC (CPR_2052).
  4-(beta-D-Ribofuranosyl)aniline 5'-phosphate + 6-Hydroxymethyl-7,8-dihydropterin diphosphate => N-[(7,8-Dihydropterin-6-yl)methyl]-4-(beta-D-ribofuranosyl)aniline 5'-phosphate. 6-Hydroxymethyl-7,8-dihydropterin diphosphate + 4-(beta-D-Ribofuranosyl)aniline 5'-phosphate <=> N-[(7,8-Dihydropterin-6-yl)methyl]-4-(beta-D-ribofuranosyl)aniline 5'-phosphate + Diphosphate (R10339, EC 2.5.1.105). Catalysed by 7,8-dihydropterin-6-yl-methyl-4-(beta-D-ribofuranosyl)aminobenzene 5'-phosphate synthase: CPR_0999.
  Dihydrofolate <=> Folate. Dihydrofolate + NAD+ <=> Folate + NADH + H+ (R02235, EC 1.5.1.3). Catalysed by dihydrofolate reductase: folA.
  Folate => Tetrahydrofolate. Tetrahydrofolate + 2 NAD+ <=> Folate + 2 NADH + 2 H+ (R00937, EC 1.5.1.3). Catalysed by dihydrofolate reductase: folA.
  Tetrahydrofolate <=> THF-L-glutamate. ATP + Tetrahydrofolate + L-Glutamate <=> ADP + Orthophosphate + THF-L-glutamate (R00942, EC 6.3.2.17). Catalysed by dihydrofolate synthase / folylpolyglutamate synthase: folC.
  Folate => Tetrahydrofolate. Tetrahydrofolate + 2 NADP+ <=> Folate + 2 NADPH + 2 H+ (R00940, EC 1.5.1.3). Catalysed by dihydrofolate reductase: folA.
  Dihydrofolate <=> Folate. Dihydrofolate + NADP+ <=> Folate + NADPH + H+ (R02236, EC 1.5.1.3). Catalysed by dihydrofolate reductase: folA.
  7,8-Dihydrobiopterin => Tetrahydrobiopterin. Tetrahydrobiopterin + NADP+ <=> 7,8-Dihydrobiopterin + NADPH + H+ (R11765, EC 1.5.1.3). Catalysed by dihydrofolate reductase: folA.
  Chorismate => 4-Amino-4-deoxychorismate. Chorismate + L-Glutamine <=> 4-Amino-4-deoxychorismate + L-Glutamate (R01716, EC 2.6.1.85). Catalysed by para-aminobenzoate synthetase component II: pabA (CPR_1093); para-aminobenzoate synthetase component I: pabB (CPR_1094).
  4-Amino-4-deoxychorismate => 4-Aminobenzoate. 4-Amino-4-deoxychorismate <=> 4-Aminobenzoate + Pyruvate (R05553, EC 4.1.3.38). Catalysed by 4-amino-4-deoxychorismate lyase: CPR_1095.
  THF-polyglutamate <=> THF-polyglutamate. ATP + THF-polyglutamate(n) + L-Glutamate <=> ADP + Orthophosphate + THF-polyglutamate(n+1) (R04241, EC 6.3.2.17). Catalysed by dihydrofolate synthase / folylpolyglutamate synthase: folC.

Compounds on the reference map, across all species
GTP; Tetrahydrofolate; 5-Phospho-alpha-D-ribose 1-diphosphate; 4-Hydroxybenzoate; Chorismate; Glycolaldehyde; Dihydrobiopterin; Tetrahydrobiopterin; Dihydrofolate; Folate; 4-Aminobenzoate; Sepiapterin; Dihydropteroate; 5,6,7,8-Tetrahydromethanopterin; 6-(Hydroxymethyl)-7,8-dihydropterin; 2,5-Diamino-6-(5-phospho-D-ribosylamino)pyrimidin-4(3H)-one; Pyrimidodiazepine; 7,8-Dihydrobiopterin; THF-polyglutamate; 6-Pyruvoyltetrahydropterin; 6-Lactoyl-5,6,7,8-tetrahydropterin; 6-Hydroxymethyl-7,8-dihydropterin diphosphate; 7,8-Dihydroneopterin; 7,8-Dihydroneopterin 3'-triphosphate; Formamidopyrimidine nucleoside triphosphate; 2,5-Diaminopyrimidine nucleoside triphosphate; Molybdopterin; Dihydroneopterin phosphate; Neopterin; 7,8-Dihydromethanopterin; 2,5-Diamino-6-(5'-triphosphoryl-3',4'-trihydroxy-2'-oxopentyl)-amino-4-oxopyrimidine; Biopterin; THF-L-glutamate; 4-Amino-4-deoxychorismate; 4a-Hydroxytetrahydrobiopterin; 7-Cyano-7-carbaguanine; 7-Aminomethyl-7-carbaguanine; Molybdoenzyme molybdenum cofactor; Precursor Z; Tetrahydrosarcinapterin; Adenylated molybdopterin; Guanylyl molybdenum cofactor; 6-Carboxy-5,6,7,8-tetrahydropterin; 7-Carboxy-7-carbaguanine; L-threo-Tetrahydrobiopterin; 4-(beta-D-Ribofuranosyl)aniline 5'-phosphate; N-[(7,8-Dihydropterin-6-yl)methyl]-4-(beta-D-ribofuranosyl)aniline 5'-phosphate; 7,8-Dihydroneopterin 2'-phosphate; 7,8-Dihydroneopterin 2',3'-cyclic phosphate; 5,6,7,8-Tetrahydromonapterin; 7,8-Dihydromonapterin; 7,8-Dihydroxanthopterin; 7,8-Dihydromonapterin 3'-triphosphate; 4-(beta-D-Ribofuranosyl)phenol 5'-phosphate; (8S)-3',8-Cyclo-7,8-dihydroguanosine 5'-triphosphate; Cytidylyl molybdenum cofactor; Thio-molybdenum cofactor; 6-(1'-Hydroxy-2'-oxopropyl)-tetrahydropterin

Related pathways
  Purine metabolism; Benzoate degradation; Phenylalanine, tyrosine and tryptophan biosynthesis; One carbon pool by folate; Methane metabolism
